Cofactor and Prosthetic Group Biosynthesis in Burkholderia gladioli
Subsystem of Burkholderia.gladioli_17_model (LanCong07/maize), a genome-scale metabolic model of Burkholderia gladioli. It holds 20 reactions and 5 genes.
The model file names no subsystems; reactions are grouped by the subsystem or pathway that their identifiers have in BiGG, VMH, KEGG or MetaCyc, so a group may be only a fragment of its pathway.

1. S-adenosylmethione:2-demethylmenaquinone methyltransferase
   2-Demethylmenaquinone 8 + S-Adenosyl-L-methionine => S-Adenosyl-L-homocysteine + H+ + Menaquinone 8  (cytosol)
   MetaNetX MNXR95823

2. 4-amino-2-methyl-5-phosphomethylpyrimidine synthetase
   5-amino-1-(5-phospho-D-ribosyl)imidazole + H2O + Nicotinamide adenine dinucleotide => 4-Amino-2-methyl-5-phosphomethylpyrimidine + 2 Formate + 3 H+ + Nicotinamide adenine dinucleotide - reduced  (cytosol)
   Genes: bin2_SPAdes_re_assembly_contigs_fa_38
   MetaNetX MNXR142626

3. Phosphomethylpyrimidine kinase, EC 2.7.4.7
   4-Amino-2-methyl-5-phosphomethylpyrimidine + ATP => 2-Methyl-4-amino-5-hydroxymethylpyrimidine diphosphate + ADP  (cytosol)
   MetaNetX MNXR143305

4. Thiamine-phosphate diphosphorylase, EC 2.5.1.3
   2-Methyl-4-amino-5-hydroxymethylpyrimidine diphosphate + 4-Methyl-5-(2-phosphoethyl)-thiazole + H+ => Diphosphate + Thiamin monophosphate  (cytosol)
   Rhea 22328, 22329; KEGG R03223; MetaNetX MNXR104908

5. 2 3 dihydroxybenzoylserine hydrolase
   2,3-dihydroxybenzoylserine + H2O => 2,3-Dihydroxybenzoate + L-Serine  (cytosol)
   MetaNetX MNXR97370

6. 2,3-dihydroxybenzoate adenylate synthase, EC 2.7.7.58
   2,3-Dihydroxybenzoate + ATP + H+ => (2,3-Dihydroxybenzoyl)adenylate + Diphosphate  (cytosol)
   Rhea 20229, 20230; KEGG R01504; MetaNetX MNXR97369

7. Enterochelin synthase
   3 (2,3-Dihydroxybenzoyl)adenylate + 3 L-seryl-AMP => 6 AMP + Enterochelin + 10 H+  (cytosol)
   Rhea 28566, 28567; MetaNetX MNXR97933

8. (L-seryl)adenylate synthase
   ATP + H+ + L-Serine <=> Diphosphate + L-seryl-AMP  (cytosol)
   Genes: bin2_SPAdes_re_assembly_contigs_fa_118
   Rhea 28570, 28571; MetaNetX MNXR104332

9. 1-deoxy-D-xylulose 5-phosphate synthase, EC 2.2.1.7
   Glyceraldehyde 3-phosphate + H+ + Pyruvate => CO2 + 1-deoxy-D-xylulose 5-phosphate  (cytosol)
   Genes: bin2_SPAdes_re_assembly_contigs_fa_41
   Rhea 12605, 12606; KEGG R05636; MetaNetX MNXR97831

10. GDP diphosphokinase, EC 2.7.6.5
   ATP + GDP => AMP + H+ + Guanosine 3',5'-bis(diphosphate)  (cytosol)
   Genes: bin2_SPAdes_re_assembly_contigs_fa_105 or bin2_SPAdes_re_assembly_contigs_fa_71
   Rhea 28098, 28099; MetaNetX MNXR100088

11. Guanosine-3',5'-bis(diphosphate) 3'-diphosphatase, EC 3.1.7.2
   H2O + Guanosine 3',5'-bis(diphosphate) => GDP + Diphosphate  (cytosol)
   Genes: bin2_SPAdes_re_assembly_contigs_fa_71
   Rhea 14253, 14254; KEGG R00336; MetaNetX MNXR103109

12. Glutathione oxidoreductase, EC 1.8.1.7
   Oxidized glutathione + H+ + Nicotinamide adenine dinucleotide phosphate - reduced <=> 2 Reduced glutathione + Nicotinamide adenine dinucleotide phosphate  (cytosol)
   Rhea 11740, 11741; KEGG R00115; MetaNetX MNXR100098

13. GTP diphosphokinase, EC 2.7.6.5
   ATP + GTP => AMP + Guanosine 3'-diphosphate 5'-triphosphate + H+  (cytosol)
   Genes: bin2_SPAdes_re_assembly_contigs_fa_105
   Rhea 22088, 22089; KEGG R00429; MetaNetX MNXR100457

14. Guanosine 3'-diphosphate 5'-triphosphate 3'-diphosphatase, EC 3.1.7.2
   Guanosine 3'-diphosphate 5'-triphosphate + H2O => GTP + Diphosphate  (cytosol)
   Genes: bin2_SPAdes_re_assembly_contigs_fa_71
   Rhea 33055, 33056; MetaNetX MNXR100094

15. Isopentenyl-diphosphate D-isomerase, EC 5.3.3.2
   Isopentenyl diphosphate <=> Dimethylallyl diphosphate  (cytosol)
   Rhea 23284, 23285; KEGG R01123; MetaNetX MNXR100796

16. Dimethylallyltranstransferase, EC 2.5.1.1
   Dimethylallyl diphosphate + Isopentenyl diphosphate => Geranyl diphosphate + Diphosphate  (cytosol)
   Rhea 22408, 22409; KEGG R01658; MetaNetX MNXR97512

17. Geranyltranstransferase, EC 2.5.1.10
   Geranyl diphosphate + Isopentenyl diphosphate => Farnesyl diphosphate + Diphosphate  (cytosol)
   Rhea 19361, 19362; KEGG R02003; MetaNetX MNXR99634

18. Octaprenyl pyrophosphate synthase, EC 2.5.1.90
   Farnesyl diphosphate + 5 Isopentenyl diphosphate => All-trans-Octaprenyl diphosphate + 5 Diphosphate  (cytosol)
   Rhea 27798, 27799; KEGG R09248; MetaNetX MNXR102153

19. Naphthoate synthase, EC 4.1.3.36
   O-Succinylbenzoyl-CoA => Coenzyme A + 1,4-Dihydroxy-2-naphthoate  (cytosol)
   Rhea 15525, 15526; KEGG R04150; MetaNetX MNXR102012

20. Pyridoxal 5-phosphate synthase, EC 4.3.3.6
   Glyceraldehyde 3-phosphate + L-Glutamine + D-Ribulose 5-phosphate <=> L-Glutamate + 3 H2O + H+ + Phosphate + Pyridoxal 5'-phosphate  (cytosol)
   KEGG R07456; MetaNetX MNXR103369